Alternate Carbon Metabolism in Shigella flexneri 2a str 301
Subsystem of EMBL GEMs Shigella flexneri 2a str 301, a genome-scale metabolic model of Shigella flexneri 2a str 301. It holds 154 reactions and 149 genes.
The model file names no subsystems; reactions are grouped by the subsystem or pathway that their identifiers have in BiGG, VMH, KEGG or MetaCyc, so a group may be only a fragment of its pathway.

reaction | equation | compartment | EC | gene rule | PMID
2hh24dd hydratase | H2O + 2-Hydroxyhepta-2-4-dienedioate -> 2,4-Dihydroxyhept-2-enedioate | cytosol | - | NP_710089.2 | -
2,4-dihydroxyhept-2-ene-1,7-dioic acid aldolase | 2,4-Dihydroxyhept-2-enedioate -> Pyruvate + Succinic semialdehyde | cytosol | 4.1.2.52 | NP_706197.1 and NP_707986.1 | -
2-dehydro-3-deoxy-6-phosphogalactonate aldolase | 2-Dehydro-3-deoxy-D-galactonate 6-phosphate <-> Glyceraldehyde 3-phosphate + Pyruvate | cytosol | 4.1.2.55 | - | -
Tagatose-bisphosphate aldolase | D-Tagatose 1,6-biphosphate <-> Dihydroxyacetone phosphate + Glyceraldehyde 3-phosphate | cytosol | 4.1.2.40 | NP_709681.1 or (NP_707983.1 and NP_707984.2) | -
L-fuculose 1-phosphate aldolase | L-Fuculose 1-phosphate <-> Dihydroxyacetone phosphate + L-Lactaldehyde | cytosol | 4.1.2.17 | NP_708595.1 | -
Glycerol-3-phosphate dehydrogenase (NADP) | Glycerol 3-phosphate + NADP+ <-> Dihydroxyacetone phosphate + H+ + NADPH | cytosol | 1.1.1.94 | NP_709387.1 | -
Rhamnulose-1-phosphate aldolase | L-Rhamnulose 1-phosphate <-> Dihydroxyacetone phosphate + L-Lactaldehyde | cytosol | 4.1.2.19 | - | -
Lactaldehyde dehydrogenase | H2O + L-Lactaldehyde + NAD+ -> 2 H+ + L-Lactate + NADH | cytosol | 1.2.1.22 | NP_707146.1 or NP_707209.2 or NP_707659.1 or NP_709366.2 | -
Lacaldehyde reductase (S-propane-1,2-diol forming) | H+ + L-Lactaldehyde + NADH <-> (S)-Propane-1,2-diol + NAD+ | cytosol | 1.1.1.77 | NP_708594.2 | -
Methylisocitrate lyase | Methylisocitrate <-> Pyruvate + Succinate | cytosol | 4.1.3.30 | - | -
Arabinose-5-phosphate isomerase | D-Ribulose 5-phosphate <-> D-Arabinose 5-phosphate | cytosol | 5.3.1.13 | NP_708515.4 or NP_708996.2 | -
Alpha-amylase | 1,4-alpha-D-glucan -> Maltohexaose | cytosol | - | NP_707813.1 | -
Amylomaltase (maltohexaose) | Maltose + Maltohexaose -> D-Glucose + Maltoheptaose | cytosol | 2.4.1.25 | NP_709193.1 | -
Maltodextrin glucosidase (maltoheptaose) | H2O + Maltoheptaose -> D-Glucose + Maltohexaose | cytosol | 3.2.1.20 | NP_706291.1 or NP_709678.1 | -
Maltodextrin glucosidase (maltohexaose) | H2O + Maltohexaose -> D-Glucose + Maltopentaose | cytosol | 3.2.1.20 | NP_706291.1 or NP_709678.1 | -
Amylomaltase (maltopentaose) | Maltose + Maltopentaose -> D-Glucose + Maltohexaose | cytosol | 2.4.1.25 | NP_709193.1 | -
Maltodextrin phosphorylase (maltohexaose) | Maltohexaose + Phosphate <-> D-Glucose 1-phosphate + Maltopentaose | cytosol | 2.4.1.1 | NP_709194.1 | -
Maltodextrin phosphorylase (maltopentaose) | Maltopentaose + Phosphate <-> D-Glucose 1-phosphate + Maltotetraose | cytosol | 2.4.1.1 | NP_709194.1 | -
Maltodextrin phosphorylase (maltoheptaose) | Maltoheptaose + Phosphate <-> D-Glucose 1-phosphate + Maltohexaose | cytosol | 2.4.1.1 | NP_709194.1 | -
Phosphoglucomutase | D-Glucose 1-phosphate <-> D-Glucose 6-phosphate | cytosol | 5.4.2.5 | NP_706536.2 or NP_708502.1 or NP_709482.1 | -
Fructoselysine phosphate deglycase | Fructoselysine Phosphate + H2O <-> D-Glucose 6-phosphate + L-Lysine | cytosol | - | NP_709145.4 | -
UDPglucose--hexose-1-phosphate uridylyltransferase | Alpha-D-Galactose 1-phosphate + UDPglucose <-> D-Glucose 1-phosphate + UDPgalactose | cytosol | 2.7.7.12 | NP_706483.1 | -
UDPglucose 4-epimerase | UDPglucose <-> UDPgalactose | cytosol | 5.1.3.2 | NP_706482.2 or NP_708793.1 | -
Amylomaltase (maltotetraose) | Maltose + Maltotetraose -> D-Glucose + Maltopentaose | cytosol | 2.4.1.25 | NP_709193.1 | -
Maltodextrin glucosidase (maltopentaose) | H2O + Maltopentaose -> D-Glucose + Maltotetraose | cytosol | 3.2.1.74 | NP_706291.1 or NP_709678.1 | -
Maltodextrin glucosidase (maltotetraose) | H2O + Maltotetraose -> D-Glucose + Maltotriose | cytosol | - | NP_706291.1 or NP_709678.1 | -
Amylomaltase (maltotriose) | Maltose + Maltotriose -> D-Glucose + Maltotetraose | cytosol | 2.4.1.25 | NP_709193.1 | -
Maltodextrin glucosidase (maltotriose) | H2O + Maltotriose -> D-Glucose + Maltose | cytosol | 3.2.1.20 | NP_706291.1 or NP_709678.1 | -
Alpha-amylase (periplasm) | 1,4-alpha-D-glucan -> Maltohexaose | periplasm | - | NP_709356.1 | -
Arbutin 6-phosphate glucohydrolase | Arbutin 6-phosphate + H2O -> D-Glucose 6-phosphate + Hydroquinone | cytosol | 3.2.1.86 | NP_708664.2 | -
N-acetylmuramate 6-phosphate hydrolase | N-acetylmuramate 6-phosphate + H2O -> N-Acetyl-D-glucosamine 6-phosphate + D-Lactate | cytosol | 4.2.1.126 | NP_708280.1 | -
N-acetylglucosamine-6-phosphate deacetylase | N-Acetyl-D-glucosamine 6-phosphate + H2O -> Acetate + D-Glucosamine 6-phosphate | cytosol | 3.5.1.25 | NP_706547.1 | -
Glucosamine-6-phosphate deaminase | D-Glucosamine 6-phosphate + H2O -> D-Fructose 6-phosphate + Ammonium | cytosol | 3.5.99.6 | NP_706546.1 or NP_709477.1 | -
D-fructose 6-phosphate phosphatase | D-Fructose 6-phosphate + H2O -> D-Fructose + Phosphate | cytosol | - | NP_706699.1 or NP_706723.2 | -
Hexokinase (D-fructose:ATP) | ATP + D-Fructose -> ADP + D-Fructose 6-phosphate + H+ | cytosol | 2.7.1.4 | NP_706283.3 or NP_707341.2 | -
Mannitol-1-phosphate 5-dehydrogenase | D-Mannitol 1-phosphate + NAD+ <-> D-Fructose 6-phosphate + H+ + NADH | cytosol | 1.1.1.17 | NP_709374.2 | -
Mannose-6-phosphate isomerase | D-Mannose 6-phosphate <-> D-Fructose 6-phosphate | cytosol | 5.3.1.8 | NP_707512.2 | -
Sorbitol-6-phosphate dehydrogenase | NAD+ + D-Sorbitol 6-phosphate <-> D-Fructose 6-phosphate + H+ + NADH | cytosol | 1.1.1.140 | NP_708512.1 | -
N-acetylmannosamine 6-phosphate epimerase | N-Acetyl-D-mannosamine 6-phosphate <-> N-Acetyl-D-glucosamine 6-phosphate | cytosol | 5.1.3.9 | NP_709016.2 | -
N-Acetylneuraminate lyase | N-Acetylneuraminate -> N-Acetyl-D-mannosamine + Pyruvate | cytosol | 4.1.3.3 | NP_709018.1 | -
N-acetyl-D-mannosamine kinase | N-Acetyl-D-mannosamine + ATP -> N-Acetyl-D-mannosamine 6-phosphate + ADP + H+ | cytosol | 2.7.1.60 | NP_709015.4 | -
Adenosine hydrolase | Adenosine + H2O -> Adenine + D-Ribose | cytosol | 3.2.2.8 | NP_705986.1 | -
Ribokinase | ATP + D-Ribose -> ADP + H+ + Alpha-D-Ribose 5-phosphate | cytosol | 2.7.1.15 | NP_707341.2 or NP_708063.1 or NP_709566.2 or NP_709683.2 | -
Phosphopentomutase | Alpha-D-Ribose 1-phosphate <-> Alpha-D-Ribose 5-phosphate | cytosol | 5.4.2, 5.4.2.2, 5.4.2.7 | NP_709153.1 or NP_710123.1 | -
Ribose 5-phosphate phosphatase | H2O + Alpha-D-Ribose 5-phosphate -> Phosphate + D-Ribose | cytosol | - | NP_706699.1 or NP_706723.2 | -
Alcohol dehydrogenase (butanol) | NAD+ + Butanol <-> Butanal + H+ + NADH | cytosol | 1.1.1, 1.1.1.- | - | -
Aldehyde dehydrogenase (propanal, NADP) | H2O + NADP+ + Propanal -> 2 H+ + NADPH + Propionate (n-C3:0) | cytosol | - | NP_709366.2 | -
Acetate-CoA ligase (ADP-forming) | ATP + CoA + Propionate (n-C3:0) -> ADP + Phosphate + Propanoyl-CoA | cytosol | 6.2.1.13 | - | -
2-methylcitrate synthase | H2O + Oxaloacetate + Propanoyl-CoA -> 2-Methylcitrate + CoA + H+ | cytosol | 2.3.3.5 | - | -
2-methylcitrate dehydratase | 2-Methylcitrate -> Cis-2-Methylaconitate + H2O | cytosol | 4.2.1.79 | - | -
2-methylisocitrate dehydratase | Cis-2-Methylaconitate + H2O <-> Methylisocitrate | cytosol | 4.2.1.99 | NP_706071.2 or NP_707185.1 | -
Pyruvate synthase | 2-Oxobutanoate + CoA + Ferredoxin (oxidized form 4:2) <-> CO2 + H+ + Propanoyl-CoA + Ferredoxin (reduced form 4:2) | cytosol | - | - | -
Phosphate acetyltransferase | Phosphate + Propanoyl-CoA -> CoA + Propanoyl phosphate | cytosol | 2.3.1.8 | NP_708179.1 | -
Propionate kinase | ADP + Propanoyl phosphate <-> ATP + Propionate (n-C3:0) | cytosol | 2.7.2.15 | NP_708919.4 | -
Allantoate amidohydrolase | Allantoate + 2 H+ + 2 H2O -> CO2 + 2 Ammonium + (-)-Ureidoglycolate | cytosol | 3.5.3.9 | NP_706397.4 | -
Altronate hydrolase | D-Altronate -> 2-Dehydro-3-deoxy-D-gluconate + H2O | cytosol | 4.2.1.7 | NP_708896.1 | -
2-dehydro-3-deoxygluconokinase | 2-Dehydro-3-deoxy-D-gluconate + ATP -> 2-Dehydro-3-deoxy-D-gluconate 6-phosphate + ADP + H+ | cytosol | 2.7.1.45 | NP_707341.2 or NP_709304.2 | -
L-fucose isomerase | D Arabinose <-> D-Ribulose | cytosol | 5.3.1.3 | NP_708536.1 or NP_708597.1 | -
L-arabinose isomerase | L-Arabinose <-> L-Ribulose | cytosol | 5.3.1.4 | - | -
L-ribulokinase (L-ribulose) | ATP + L-Ribulose -> ADP + H+ + L-Ribulose 5-phosphate | cytosol | 2.7.1.16 | NP_706016.1 | -
L-ribulose-phosphate 4-epimerase | L-Ribulose 5-phosphate <-> D-Xylulose 5-phosphate | cytosol | 5.1.3.4 | NP_706015.1 or NP_710063.2 | -
L-ascorbate 6-phosphate lactonase | L-ascorbate-6-phosphate + H2O -> 3-keto-L-gulonate-6-phosphate + H+ | cytosol | 3.1.1.- | NP_710057.1 | -
3-keto-L-gulonate 6-phosphate decarboxylase | 3-keto-L-gulonate-6-phosphate + H+ -> CO2 + L-Xylulose 5-phosphate | cytosol | 4.1.1.85 | NP_710061.2 | -
L-xylulose 5-phosphate 3-epimerase | L-Xylulose 5-phosphate -> L-Ribulose 5-phosphate | cytosol | 5.1.3.22 | NP_710062.1 or NP_710063.2 | -
3,5-cyclic-nucleotide phosphodiesterase | H2O + Cyclic diguanosine monophosphate -> H+ + 5-Phosphoguanylyl(3->5)guanosine | cytosol | - | NP_707066.2 or NP_707971.1 or NP_708075.1 or NP_708391.2 or NP_709307.4 or NP_709666.2 | -
Cytidine hydrolase | Cytidine + H2O -> Cytosine + D-Ribose | cytosol | 3.2.2.8 | NP_705986.1 or NP_706560.2 or NP_708059.1 | -
Diacetylchitobiose-6-phosphate hydrolase | Diacetylchitobiose-6-phosphate + H2O -> N-Acetyl-D-glucosamine + N-Acetyl-D-glucosamine 6-phosphate | cytosol | - | NP_707378.1 | -
D(-)-tartrate dehydratase | D-tartrate -> H2O + Oxaloacetate | cytosol | 4.2.1.81 | NP_707511.1 or NP_708563.2 or NP_709819.1 | -
Fatty acid oxidation (Butanoyl-CoA ) | Butanoyl-CoA + FAD + H2O + NAD+ -> Acetoacetyl-CoA + FADH2 + H+ + NADH | cytosol | - | NP_706224.4 and NP_709650.2 | -
L-fucose isomerase | L-Fucose <-> L-fuculose | cytosol | 5.3.1.3 | NP_708597.1 | -
L-fuculokinase | ATP + L-fuculose -> ADP + L-Fuculose 1-phosphate + H+ | cytosol | 2.7.1.51 | - | -
Beta-fructofuranosidase | H2O + Sucrose 6-phosphate -> D-Fructose + D-Glucose 6-phosphate | cytosol | 3.2.1.26 | NP_707895.1 or NP_708234.2 | -
Fructose-1-phosphate kinase | ATP + D-Fructose 1-phosphate -> ADP + D-Fructose 1,6-bisphosphate + H+ | cytosol | 2.7.1.56 | NP_708065.1 | -
Fructoselysine 3-epimerase | Psicoselysine <-> Fructoselysine | cytosol | - | NP_709146.2 | -
Fructoselysine Kinase | ATP + Fructoselysine -> ADP + Fructoselysine Phosphate + H+ | cytosol | - | NP_709147.1 | -
Glycerol 2-phosphate phosphatase (periplasmic) | Glycerol 2-phosphate + H2O -> Glycerol + Phosphate | periplasm | 3.1.3.19 | NP_709864.2 | -
Galactarate dehydratase | D-Galactarate -> 5-Dehydro-4-deoxy-D-glucarate + H2O | cytosol | 4.2.1.42 | NP_708927.2 | -
5-dehydro-4-deoxyglucarate aldolase | 5-Dehydro-4-deoxy-D-glucarate -> 2-Hydroxy-3-oxopropanoate + Pyruvate | cytosol | 4.1.2.20 | - | -
Tartronate semialdehyde reductase | 2-Hydroxy-3-oxopropanoate + H+ + NADH <-> (R)-Glycerate + NAD+ | cytosol | 1.1.1.60 | NP_708925.3 | -
L-galactonate oxidoreductase | L-Galactonate + NAD+ -> H+ + NADH + D-Tagaturonate | cytosol | 1.1.1. | - | -
Glucuronate isomerase (D-galacturonate) | D-Galacturonate <-> D-Tagaturonate | cytosol | 5.3.1.12 | NP_708897.2 | -
Tagaturonate reductase | D-Altronate + NAD+ <-> H+ + NADH + D-Tagaturonate | cytosol | 1.1.1.58 | NP_707453.1 | -
Galactonate dehydratase | D-Galactonate -> 2-Dehydro-3-deoxy-D-galactonate + H2O | cytosol | 4.2.1.6 | NP_707470.1 or NP_709762.1 | -
2-dehydro-3-deoxygalactonokinase | 2-Dehydro-3-deoxy-D-galactonate + ATP -> 2-Dehydro-3-deoxy-D-galactonate 6-phosphate + ADP + H+ | cytosol | 2.7.1.58 | NP_709506.1 | -
Aldose-1-epimerase | Beta D-Galactose -> D-Galactose | periplasm | 5.1.3.3 | NP_706485.1 or NP_706489.1 | -
A-galactosidase (melibiose) | H2O + Melibiose -> D-Galactose + D-Glucose | cytosol | 3.2.1.22 | NP_709678.1 or NP_709822.1 | -
Galactokinase | ATP + D-Galactose <-> ADP + Alpha-D-Galactose 1-phosphate + H+ | cytosol | 2.7.1.6 | NP_706484.1 or NP_707940.1 | -
Glucarate dehydratase | D-Glucarate -> 5-Dehydro-4-deoxy-D-glucarate + H2O | cytosol | 4.2.1.40 | NP_708581.1 or NP_708582.2 | -
Galactitol-1-phosphate dehydrogenase | Galactitol 1-phosphate + NAD+ <-> H+ + NADH + D-Tagatose 6-phosphate | cytosol | 1.1.1.251, 1.1.1. | NP_707977.1 | -
Phosphofructokinase | ATP + D-Tagatose 6-phosphate -> ADP + H+ + D-Tagatose 1,6-biphosphate | cytosol | 2.7.1.56 | NP_707391.2 or NP_708065.1 or NP_709721.2 | -
Gluconokinase | ATP + D-Gluconate -> 6-Phospho-D-gluconate + ADP + H+ | cytosol | 2.7.1.12 | NP_709212.4 | -
Glucuronate isomerase (D-glucuronate) | D-Glucuronate <-> D-Fructuronate | cytosol | 5.3.1.12 | NP_708897.2 | -
Mannonate oxidoreductase | D-Mannonate + NAD+ <-> D-Fructuronate + H+ + NADH | cytosol | 1.1.1.57 | NP_707435.1 or NP_708071.2 or NP_709911.1 | -
Hydroxypyruvate reductase (NADH) | H+ + Hydroxypyruvate + NADH -> (R)-Glycerate + NAD+ | cytosol | 1.1.1.81 | NP_709331.2 | -
Hydroxypyruvate reductase (NADPH) | H+ + Hydroxypyruvate + NADPH -> (R)-Glycerate + NADP+ | cytosol | 1.1.1.81 | NP_709331.2 | -
Acetyl-CoA:hexanoate-CoA transferase | Acetyl-CoA + Hexanoate (n-C6:0) -> Acetate + Hexanoyl-CoA (n-C6:0CoA) | cytosol | 2.8.3.8 | - | -
Ketoinositol reductase | Myo-Inositol + NADP+ <-> H+ + NADPH + 2-Inosose | cytosol | - | - | -
B-galactosidase | H2O + Lactose -> D-Galactose + D-Glucose | cytosol | 3.2.1.23 | NP_708033.1 or NP_708882.1 | -
B-galactosidase | H2O + Lactose -> D-Galactose + D-Glucose | periplasm | 3.2.1.23 | NP_708033.1 | -
Lyxose isomerase | L-Lyxose -> L-Xylulose | cytosol | 5.3.1.- | NP_709707.2 | -
L-xylulokinase | ATP + L-Xylulose -> ADP + H+ + L-Xylulose 5-phosphate | cytosol | 2.7.1.53 | NP_706016.1 | -
Malate decarboxylating oxidoreductase (decarboxylating) | D-Malate + NAD+ -> CO2 + NADH + Pyruvate | cytosol | 1.1.1.83 | - | -
2-O-alpha-mannosyl-6-phosphate-D-glycerate hydrolase | H2O + 2(alpha-D-Mannosyl-6-phosphate)-D-glycerate -> (R)-Glycerate + D-Mannose 6-phosphate | cytosol | 3.2.1.170 | NP_706502.1 | -
Mannose 6-phosphate phosphatase | H2O + D-Mannose 6-phosphate -> D-Mannose + Phosphate | cytosol | - | NP_706699.1 or NP_706723.2 | -
Hexokinase (D-mannose:ATP) | ATP + D-Mannose -> ADP + H+ + D-Mannose 6-phosphate | cytosol | 2.7.1.7 | - | -
Phosphomannomutase | D-Mannose 1-phosphate <-> D-Mannose 6-phosphate | cytosol | 5.4.2.8 | NP_707943.2 | -
Methylmalonyl-CoA mutase | Succinyl-CoA -> (S)-Methylmalonyl-CoA | cytosol | - | NP_708678.2 | -
Methylmalonyl-CoA decarboxylase | H+ + (S)-Methylmalonyl-CoA -> CO2 + Propanoyl-CoA | cytosol | 4.1.1.9 | NP_708680.4 | -
Methylmalonyl-CoA epimerase | (R)-Methylmalonyl-CoA <-> (S)-Methylmalonyl-CoA | cytosol | 5.1.99.1 | - | -
Methylmalonyl-CoA mutase | Succinyl-CoA -> (R)-Methylmalonyl-CoA | cytosol | 5.4.99.2 | NP_708678.2 or NP_709017.3 | -
D-mannonate hydrolyase | D-Mannonate -> 2-Dehydro-3-deoxy-D-gluconate + H2O | cytosol | 4.2.1.8 | NP_709912.2 | -
2-Oxobutanoate formate lyase | 2-Oxobutanoate + CoA -> Formate + Propanoyl-CoA | cytosol | 2.3.1.54 | NP_708918.1 or (NP_706820.2 and NP_706821.1) or (NP_706820.2 and NP_708918.1) or (NP_706820.2 and NP_706821.1 and NP_708430.2) or (NP_706820.2 and NP_708430.2 and NP_708918.1) | -
Formyl-CoA Transferase | Formyl-CoA + Oxalate <-> Formate + Oxalyl-CoA | cytosol | 2.8.3.16 | NP_708245.1 | -
Oxalyl-CoA decarboxylase | H+ + Oxalyl-CoA -> CO2 + Formyl-CoA | cytosol | 4.1.1.8 | NP_708244.1 | -
Phosphoglycolate phosphatase | 2-Phosphoglycolate + H2O -> Glycolate + Phosphate | cytosol | 3.1.3.18 | NP_707387.1 or NP_709158.1 | -
Phytase (periplasm) | 6 H2O + Myo-Inositol hexakisphosphate -> Myo-Inositol + 6 Phosphate | periplasm | - | NP_706903.2 | -
Phosphopentomutase 2 (deoxyribose) | 2-Deoxy-D-ribose 1-phosphate <-> 2-Deoxy-D-ribose 5-phosphate | cytosol | 5.4.2.7 | NP_710123.1 | -
Deoxyribose-phosphate aldolase | 2-Deoxy-D-ribose 5-phosphate -> Acetaldehyde + Glyceraldehyde 3-phosphate | cytosol | 4.1.2.4 | NP_710121.2 | -
Aldehyde dehydrogenase (acetaldehyde, NAD) | Acetaldehyde + H2O + NAD+ -> Acetate + 2 H+ + NADH | cytosol | 1.2.1.5 | NP_707209.2 or NP_709366.2 | -
Aldehyde dehydrogenase (acetaldehyde, NADP) | Acetaldehyde + H2O + NADP+ -> Acetate + 2 H+ + NADPH | cytosol | 1.2.1.5 | NP_709366.2 | -
Phenylpropanoate Dioxygenase | H+ + NADH + O2 + Phenylpropanoate -> Cis-3-(3-carboxyethyl)-3,5-cyclohexadiene-1,2-diol + NAD+ | cytosol | 1.14.12.19 | - | -
2,3-dihydroxyphenylpropionate dehydrogenase | Cis-3-(3-carboxyethyl)-3,5-cyclohexadiene-1,2-diol + NAD+ -> 3-(2,3-Dihydroxyphenyl)propanoate + H+ + NADH | cytosol | 1.3.1.87 | NP_708380.1 | -
2,3-dihydroxypheylpropionate 1,2-dioxygenase | 3-(2,3-Dihydroxyphenyl)propanoate + O2 -> H+ + 2-Hydroxy-6-oxonona-2,4-diene-1,9-dioate | cytosol | 1.13.11.16 | - | -
2-hydroxy-6-ketonona-2,4-dienedioic acid hydrolase | H2O + 2-Hydroxy-6-oxonona-2,4-diene-1,9-dioate -> H+ + 2-Oxopent-4-enoate + Succinate | cytosol | 3.7.1.14 | - | -
2-oxopent-4-enoate hydratase | H2O + 2-Oxopent-4-enoate -> 4-Hydroxy-2-oxopentanoate | cytosol | 4.2.1.80 | NP_710089.2 | -
Ribose 5-phosphate phosphatase | H2O + Alpha-D-Ribose 5-phosphate -> Phosphate + D-Ribose | periplasm | - | NP_709864.2 | -
L-rhamnose isomerase | L-Rhamnose <-> L-Rhamnulose | cytosol | 5.3.1.14 | NP_709707.2 | -
Rhamnulokinase | ATP + L-Rhamnulose -> ADP + H+ + L-Rhamnulose 1-phosphate | cytosol | 2.7.1.5 | NP_709708.1 | -
Sucrose hydrolyzing enzyme | H2O + Sucrose -> D-Fructose + D-Glucose | cytosol | 3.2.1.48 | NP_707895.1 or NP_708234.2 | -
D Tagatose 1 phosphate kinase | ATP + D-Tagatose-1-phosphate -> ADP + H+ + D-Tagatose 1,6-biphosphate | cytosol | - | NP_707391.2 | -
L(+)-tartrate dehydratase | L-tartrate -> H2O + Oxaloacetate | cytosol | 4.2.1.32 | NP_708871.2 and NP_708872.1 | -
Taurine dioxygenase | 2-Oxoglutarate + O2 + Taurine -> Aminoacetaldehyde + CO2 + H+ + Sulfite + Succinate | cytosol | 1.14.11.17 | NP_706204.1 | -
Trehalose-6-phosphate hydrolase | H2O + Alpha,alpha'-Trehalose 6-phosphate -> D-Glucose 6-phosphate + D-Glucose | cytosol | 3.2.1.93 | NP_709962.2 | -
Trehalose-phosphatase | H2O + Alpha,alpha'-Trehalose 6-phosphate -> Phosphate + Trehalose | cytosol | 3.1.3.12 | NP_707789.2 | -
Alpha,alpha-trehalase | H2O + Trehalose -> 2 D-Glucose | cytosol | 3.2.1.28 | NP_709297.1 | -
Alpha,alpha-trehalase (periplasm) | H2O + Trehalose -> 2 D-Glucose | periplasm | 3.2.1.28 | NP_707106.2 | -
UDP-N-acetyl-D-galactosamine pyrophosphohydrolase (periplasm) | H2O + UDP-N-acetyl-D-galactosamine -> N-Acetyl-D-galactosamine 1-phosphate + 2 H+ + UMP | periplasm | 3.6.1.45 | NP_706373.1 or NP_858318.2 | -
N-acetyl-D-galactosamine 1-phosphatase (periplasm) | N-Acetyl-D-galactosamine 1-phosphate + H2O -> N-Acetyl-D-galactosamine + Phosphate | periplasm | 3.1.3.10 | - | -
UDP-N-acetyl-D-glucosamine pyrophosphohydrolase (periplasm) | H2O + UDP-N-acetyl-D-glucosamine -> N-Acetyl-D-glucosamine 1-phosphate + 2 H+ + UMP | periplasm | 3.6.1.45 | NP_706373.1 or NP_858318.2 | -
UDPgalactose pyrophosphohydrolase | H2O + UDPgalactose -> Alpha-D-Galactose 1-phosphate + 2 H+ + UMP | periplasm | 3.6.1.45 | NP_706373.1 or NP_858318.2 | -
D-galactose 1-phosphatase | Alpha-D-Galactose 1-phosphate + H2O -> D-Galactose + Phosphate | periplasm | 3.1.3.94 | NP_706925.2 | -
UDPglucose pyrophosphohydrolase | H2O + UDPglucose -> D-Glucose 1-phosphate + 2 H+ + UMP | periplasm | 3.6.1.9 | NP_706373.1 or NP_858318.2 | -
UDP-D-glucuronate pyrophosphohydrolase (periplasm) | H2O + UDP-D-glucuronate -> D-Glucuronate 1-phosphate + 2 H+ + UMP | periplasm | - | NP_706373.1 or NP_858318.2 | -
Uridine hydrolase | H2O + Uridine -> D-Ribose + Uracil | cytosol | 3.2.2.3 | NP_705986.1 or NP_706560.2 or NP_708059.1 | -
Xylose isomerase | D-Xylose <-> D-Xylulose | cytosol | 5.3.1.5 | - | -
Xylulokinase | ATP + D-Xylulose -> ADP + H+ + D-Xylulose 5-phosphate | cytosol | 2.7.1.17 | NP_706016.1 or NP_709351.1 | -
Dihydroxyacetone phosphotransferase | Dihydroxyacetone + Phosphoenolpyruvate -> Dihydroxyacetone phosphate + Pyruvate | cytosol | 2.7.1.121 | NP_707107.2 and NP_707108.2 and NP_707109.2 and NP_708270.1 and NP_708271.1 | -
Glycerol-3-phosphatase | Glycerol 3-phosphate + H2O -> Glycerol + Phosphate | cytosol | 3.1.3.21 | NP_706699.1 or NP_706723.2 or NP_708175.1 | -
Glycerol dehydrogenase | Glycerol + NAD+ -> Dihydroxyacetone + H+ + NADH | cytosol | 1.1.1.6 | NP_706455.1 | -
Glycerol kinase | ATP + Glycerol -> ADP + Glycerol 3-phosphate + H+ | cytosol | 2.7.1.30 | NP_709730.1 | -
Gamma-glutamyl-gamma aminobutyric acid dehydrogenase | Gamma-glutamyl-gamma-butyraldehyde + H2O + NADP+ <-> Gamma-glutamyl-gamma aminobutyric acid + 2 H+ + NADPH | cytosol | 1.2.1.- | NP_707209.2 | -
Gamma-glutamyl-gamma-aminobutyric acid hydrolase | Gamma-glutamyl-gamma aminobutyric acid + H2O -> 4-Aminobutanoate + L-Glutamate | cytosol | 3.5.1.94 | NP_707207.2 | -
Gamma glutamyl putrescine synthase | ATP + L-Glutamate + Putrescine -> ADP + Gamma-glutamyl-putrescine + H+ + Phosphate | cytosol | 6.3.1.11 | NP_707206.2 | -
Gamma glutamyl putrescine oxidase | Gamma-glutamyl-putrescine + H2O + O2 -> Gamma-glutamyl-gamma-butyraldehyde + Hydrogen peroxide + Ammonium | cytosol | - | NP_707210.1 | -

Genes: NP_710089.2, NP_708515.4, NP_708996.2, NP_707813.1, NP_709356.1, NP_708664.2, NP_708280.1, NP_709018.1, NP_705986.1, NP_706547.1, NP_707209.2, NP_709366.2, NP_706397.4, NP_708896.1, NP_709193.1, NP_709016.2, NP_709015.4, NP_708536.1, NP_708597.1, NP_710057.1, NP_707066.2, NP_707971.1, NP_708075.1, NP_708391.2, NP_709307.4, NP_709666.2, NP_706560.2, NP_708059.1, NP_707378.1, NP_709506.1, NP_707341.2, NP_709304.2, NP_707107.2, NP_707108.2, NP_707109.2, NP_708270.1, NP_708271.1, NP_706197.1, NP_707986.1, NP_708380.1, NP_710121.2, NP_707511.1, NP_708563.2, NP_709819.1, NP_706699.1, NP_706723.2, NP_706224.4, NP_709650.2, NP_708595.1, NP_707895.1, NP_708234.2, NP_708245.1, NP_708065.1, NP_709145.4, NP_709146.2, NP_709147.1, NP_709864.2, NP_709387.1, NP_708175.1, NP_706546.1, NP_709477.1, NP_706925.2, NP_708927.2, NP_707470.1, NP_709762.1, NP_706484.1, NP_707940.1, NP_706485.1, NP_706489.1, NP_709678.1, NP_709822.1, NP_707207.2, NP_707210.1, NP_707206.2, NP_708581.1, NP_708582.2, NP_707977.1, NP_706455.1, NP_709730.1, NP_709212.4, NP_708897.2, NP_706283.3, NP_709331.2, NP_710061.2, NP_708033.1, NP_708882.1, NP_707146.1, NP_707659.1, NP_708594.2, NP_709707.2, NP_709374.2, NP_707512.2, NP_707435.1, NP_708071.2, NP_709911.1, NP_706502.1, NP_706071.2, NP_707185.1, NP_706291.1, NP_709194.1, NP_708680.4, NP_708678.2, NP_709017.3, NP_709912.2, NP_708918.1, NP_706820.2, NP_706821.1, NP_708430.2, NP_708244.1, NP_707391.2, NP_709721.2, NP_707387.1, NP_709158.1, NP_706536.2, NP_708502.1, NP_709482.1, NP_706903.2, NP_707943.2, NP_708919.4, NP_709153.1, NP_710123.1, NP_708179.1, NP_708063.1, NP_709566.2, NP_709683.2, NP_706016.1, NP_706015.1, NP_710063.2, NP_709708.1, NP_708512.1, NP_707453.1, NP_708871.2, NP_708872.1, NP_706204.1, NP_709681.1, NP_707983.1, NP_707984.2, NP_709962.2, NP_707789.2, NP_709297.1, NP_707106.2, NP_708925.3, NP_706373.1, NP_858318.2, NP_706482.2, NP_708793.1, NP_706483.1, NP_710062.1, NP_709351.1